A KEGG organism pathway
Organism: Flagellimonas sp. HMM57 (Prokaryotes > Bacteria > Bacteroidota > Flagellimonas)
The steps and any description are KEGG's general ones. This genome's genes are matched to them by orthology.

Reaction sequence 1 (genes listed for only part of it):
Step 1: 3-Phospho-D-glycerate => 3-Phosphonooxypyruvate. 3-Phospho-D-glycerate + NAD+ <=> 3-Phosphonooxypyruvate + NADH + H+ (R01513, EC 1.1.1.95). Catalysed by D-3-phosphoglycerate dehydrogenase / 2-oxoglutarate reductase: LV716_05640, serA (LV716_14940), LV716_17050.
Step 2: 3-Phosphonooxypyruvate => O-Phospho-L-serine. O-Phospho-L-serine + 2-Oxoglutarate <=> 3-Phosphonooxypyruvate + L-Glutamate (R04173, EC 2.6.1.52). Catalysed by phosphoserine aminotransferase: serC (LV716_17045).
Step 3: O-Phospho-L-serine => L-Serine. Reaction R00582. No gene is listed for this step.

Reaction sequence 2 (genes listed for only part of it):
Step 1: Formaldehyde => Glycerone. Reaction R01440. No gene is listed for this step.
Step 2: Glycerone => Glycerone phosphate. Reaction R01011. No gene is listed for this step.
Step 3: Glycerone phosphate <=> D-Fructose 1,6-bisphosphate. D-Fructose 1,6-bisphosphate <=> Glycerone phosphate + D-Glyceraldehyde 3-phosphate (R01068, EC 4.1.2.13). Catalysed by fructose-bisphosphate aldolase, class II: fbaA (LV716_02905).
Step 4: D-Fructose 1,6-bisphosphate => D-Fructose 6-phosphate. D-Fructose 1,6-bisphosphate + H2O <=> D-Fructose 6-phosphate + Orthophosphate (R00762, EC 3.1.3.11). Catalysed by fructose-1,6-bisphosphatase I: fbp (LV716_05700).

Further reactions:
  Glycine => L-Serine. 5,10-Methylenetetrahydrofolate + Glycine + H2O <=> Tetrahydrofolate + L-Serine (R00945, EC 2.1.2.1). Catalysed by glycine hydroxymethyltransferase: LV716_15350.
  2-Phospho-D-glycerate <=> Phosphoenolpyruvate. 2-Phospho-D-glycerate <=> Phosphoenolpyruvate + H2O (R00658, EC 4.2.1.11). Catalysed by enolase 1/2/3: eno (LV716_11945).
  Phosphoenolpyruvate => Oxaloacetate. Orthophosphate + Oxaloacetate <=> H2O + Phosphoenolpyruvate + CO2 (R00345, EC 4.1.1.31). Catalysed by phosphoenolpyruvate carboxylase: LV716_02275, LV716_09440.
  Oxaloacetate => (S)-Malate. (S)-Malate + NAD+ <=> Oxaloacetate + NADH + H+ (R00342, EC 1.1.1.37). Catalysed by malate dehydrogenase: mdh (LV716_12300).
  Acetate <=> Acetyl-CoA. ATP + Acetate + CoA <=> AMP + Diphosphate + Acetyl-CoA (R00235, EC 6.2.1.1). Catalysed by acetyl-CoA synthetase: acs (LV716_17760).
  (2R)-3-Sulfolactate => 3-Sulfopyruvate. (2R)-3-Sulfolactate + NAD+ <=> 3-Sulfopyruvate + NADH + H+ (R07136, EC 1.1.1.37). Catalysed by malate dehydrogenase: mdh.
  D-Fructose 6-phosphate => D-Fructose 1,6-bisphosphate. ATP + D-Fructose 6-phosphate <=> ADP + D-Fructose 1,6-bisphosphate (R00756, EC 2.7.1.11). Catalysed by 6-phosphofructokinase 1: LV716_04440.
  L-Serine => 5,10-Methylenetetrahydromethanopterin. L-Serine + 5,6,7,8-Tetrahydromethanopterin <=> 5,10-Methylenetetrahydromethanopterin + Glycine + H2O (R09099, EC 2.1.2.1). Catalysed by glycine hydroxymethyltransferase: LV716_15350.
  2-Phospho-D-glycerate <=> 3-Phospho-D-glycerate (R01518, EC 5.4.2.12). Catalysed by 2,3-bisphosphoglycerate-independent phosphoglycerate mutase: gpmI (LV716_02730).

The pathway described above: Methane metabolism - Flagellimonas sp. HMM57
KEGG pathway flg00680
Class: Metabolism > Energy metabolism

Methane is metabolized principally by methanotrophs and methanogens in the global carbon cycle. Methanotrophs consume methane as the only source of carbon, while methanogens produce methane as a metabolic byproduct. Methylotrophs, which are microorganisms that can obtain energy for growth by oxidizing one-carbon compounds, such as methanol and methane, are situated between methanotrophs and methanogens. Methanogens can obtain energy for growth by converting a limited number of substrates to methane under anaerobic conditions. Three types of methanogenic pathways are known: CO2 to methane, methanol to methane, and acetate to methane. Methanogens use 2-mercaptoethanesulfonate (CoM; coenzyme M) as the terminal methyl carrier in methanogenesis and have four enzymes for CoM biosynthesis. Coenzyme B-Coenzyme M heterodisulfide reductase (Hdr), requiring for the final reaction steps of methanogenic pathway, is divided into two types: cytoplasmic HdrABC in most methanogens and membrane-bound HdrED in Methanosarcina species. In methanotrophs and methyltrophs methane is oxidized to form formaldehyde, which is at the diverging point for further oxidation to CO2 for energy source and assimilation for biosynthesis. There are three pathways that convert formaldehyde to C2 or C3 compounds: serine pathway, ribulose monophosphate pathway, and xylulose monophosphate pathway. The first two pathways are found in prokaryotes and the third is found in yeast. As a special case of methylotrophs, various amines can be used as carbon sources in trimethylamine metabolism.
